One subsystem of Lactobacillus antri DSM 16041 (Tjmoutinho/Lactobacillus), a genome-scale metabolic model of Limosilactobacillus antri DSM 16041: 90 reactions and 60 genes.
The model file names no subsystems; reactions are grouped by the subsystem or pathway that their identifiers have in BiGG, VMH, KEGG or MetaCyc, so a group may be only a fragment of its pathway.

1. hydrogenase (ubiquinone-8: 2 protons), EC 1.18.99.1
   2 H+ [cytosol] + H2 [cytosol] + Ubiquinone-8 [cytosol] → 2 H+ [extracellular] + Ubiquinol-8 [cytosol]
   Genes: 525309_._8_._peg_._109

2. L-methionine R-oxide transport via ABC system
   H2O [cytosol] + ATP [cytosol] + L-methionine R-oxide [extracellular] → ADP [cytosol] + Phosphate [cytosol] + H+ [cytosol] + L-methionine R-oxide [cytosol]
   Genes: (525309_._8_._peg_._354 or 525309_._8_._peg_._707) and (525309_._8_._peg_._356 or 525309_._8_._peg_._705)

3. Lead (Pb+2) ABC transporter
   H2O [cytosol] + ATP [cytosol] + Pb [cytosol] → ADP [cytosol] + Phosphate [cytosol] + H+ [cytosol] + Pb [extracellular]
   Genes: 525309_._8_._peg_._1663 or 525309_._8_._peg_._1674 or 525309_._8_._peg_._431 or 525309_._8_._peg_._694

4. glycine transport in/out via proton symport, EC 2.A.3.1.-
   Glycine [extracellular] + H+ [extracellular] ⇌ Glycine [cytosol] + H+ [cytosol]
   Genes: 525309_._8_._peg_._2014 or 525309_._8_._peg_._2015 or 525309_._8_._peg_._2073

5. salicin transport via PEP:Pyr PTS
   Phosphoenolpyruvate [cytosol] + Salicin [extracellular] ⇌ Pyruvate [cytosol] + Salicin-6P [cytosol]
   Genes: 525309_._8_._peg_._1071 or 525309_._8_._peg_._905

6. D-glucosamine transport via PEP:Pyr PTS
   Phosphoenolpyruvate [cytosol] + GLUM [extracellular] ⇌ Pyruvate [cytosol] + D-Glucosamine phosphate [cytosol]
   Genes: 525309_._8_._peg_._1071 or 525309_._8_._peg_._905

7. D-fructose transport via PEP:Pyr PTS
   Phosphoenolpyruvate [cytosol] + D-Fructose [extracellular] ⇌ Pyruvate [cytosol] + D-fructose-1-phosphate [cytosol]
   Genes: 525309_._8_._peg_._1071 or 525309_._8_._peg_._905

8. mannitol transport via PEP:Pyr PTS
   Phosphoenolpyruvate [cytosol] + D-Mannitol [extracellular] ⇌ Pyruvate [cytosol] + D-mannitol-1-phosphate [cytosol]
   Genes: 525309_._8_._peg_._1071 or 525309_._8_._peg_._905

9. maltose transport via PEP:Pyr PTS
   Phosphoenolpyruvate [cytosol] + Maltose [extracellular] ⇌ Pyruvate [cytosol] + maltose-6-phosphate [cytosol]
   Genes: 525309_._8_._peg_._1071 or 525309_._8_._peg_._905

10. sucrose transport via PEP:Pyr PTS
   Phosphoenolpyruvate [cytosol] + Sucrose [extracellular] ⇌ Pyruvate [cytosol] + 6-Phosphosucrose [cytosol]
   Genes: 525309_._8_._peg_._1071 or 525309_._8_._peg_._905

11. Galactitol transport via PEP:Pyr PTS
   Phosphoenolpyruvate [cytosol] + Dulcose [extracellular] ⇌ Pyruvate [cytosol] + Galactitol 1-phosphate [cytosol]
   Genes: 525309_._8_._peg_._1071 or 525309_._8_._peg_._905

12. N-Acetyl-D-glucosamine transport via PEP:Pyr PTS
   Phosphoenolpyruvate [cytosol] + N-Acetyl-D-glucosamine [extracellular] ⇌ Pyruvate [cytosol] + N-Acetyl-D-glucosamine 6-phosphate [cytosol]
   Genes: 525309_._8_._peg_._1071 or 525309_._8_._peg_._905

13. arbutin transport via PEP:Pyr PTS
   Phosphoenolpyruvate [cytosol] + Ursin [extracellular] ⇌ Pyruvate [cytosol] + Arbutin-6P [cytosol]
   Genes: 525309_._8_._peg_._1071 or 525309_._8_._peg_._905

14. D-sorbitol transport via PEP:Pyr PTS
   Phosphoenolpyruvate [cytosol] + Sorbitol [extracellular] ⇌ Pyruvate [cytosol] + Sorbitol 6-phosphate [cytosol]
   Genes: 525309_._8_._peg_._1071 or 525309_._8_._peg_._905

15. D-mannose transport via PEP:Pyr PTS
   Phosphoenolpyruvate [cytosol] + D-Mannose [extracellular] ⇌ Pyruvate [cytosol] + D-mannose-6-phosphate [cytosol]
   Genes: 525309_._8_._peg_._1071 or 525309_._8_._peg_._905

16. D-glucose transport via PEP:Pyr PTS
   D-Glucose [extracellular] + Phosphoenolpyruvate [cytosol] ⇌ Pyruvate [cytosol] + D-glucose-6-phosphate [cytosol]
   Genes: 525309_._8_._peg_._1071 or 525309_._8_._peg_._905

17. trehalose transport via PEP:Pyr PTS
   Phosphoenolpyruvate [cytosol] + TRHL [extracellular] ⇌ Pyruvate [cytosol] + Trehalose 6-phosphate [cytosol]
   Genes: 525309_._8_._peg_._1071 or 525309_._8_._peg_._905

18. Cadmium-translocating P-type ATPase, EC 3.6.3.3, 3.6.3.46, 3.A.3.-.-
   H2O [cytosol] + ATP [cytosol] + Cd2+ [cytosol] → ADP [cytosol] + Phosphate [cytosol] + H+ [cytosol] + Cd2+ [extracellular]
   Genes: 525309_._8_._peg_._1663 or 525309_._8_._peg_._1674 or 525309_._8_._peg_._431 or 525309_._8_._peg_._694

19. H2Ot5
   H2O [cytosol] → H2O [extracellular]

20. Na+/glutamate symport
   L-Glutamate [extracellular] + Na+ [extracellular] ⇌ L-Glutamate [cytosol] + Na+ [cytosol]
   Genes: 525309_._8_._peg_._962

21. 4-aminobutyrate/glutamate antiport
   L-Glutamate [extracellular] + GABA [cytosol] ⇌ L-Glutamate [cytosol] + GABA [extracellular]
   Genes: 525309_._8_._peg_._535

22. NAD(P) transhydrogenase, EC 1.6.1.1
   NADH [cytosol] + NADP [cytosol] + 2 H+ [extracellular] ⇌ NAD [cytosol] + NADPH [cytosol] + 2 H+ [cytosol]
   Genes: (525309_._8_._peg_._1721 or 525309_._8_._peg_._1722) and 525309_._8_._peg_._1720

23. D-gluconate transport via proton symport, reversible
   H+ [extracellular] + GLCN [extracellular] ⇌ H+ [cytosol] + GLCN [cytosol]
   Genes: 525309_._8_._peg_._942

24. iron (II) transport via ABC system
   H2O [cytosol] + ATP [cytosol] + Fe2+ [extracellular] → ADP [cytosol] + Phosphate [cytosol] + H+ [cytosol] + Fe2+ [cytosol]
   Genes: 525309_._8_._peg_._773

25. NMN permease
   Nicotinamide ribonucleotide [extracellular] ⇌ Nicotinamide ribonucleotide [cytosol]
   Genes: 525309_._8_._peg_._477

26. phosphate-transporting ATPase, EC 3.6.3.27, 3.A.1.7.-, 7.3.2.1
   H2O [cytosol] + ATP [cytosol] + Phosphate [extracellular] ⇌ ADP [cytosol] + 2 Phosphate [cytosol] + H+ [cytosol]
   Genes: 525309_._8_._peg_._242 and 525309_._8_._peg_._243 and 525309_._8_._peg_._244 and 525309_._8_._peg_._245

27. nonpolar-amino-acid-transporting ATPase, EC 3.6.3.22
   H2O [cytosol] + ATP [cytosol] + L-Methionine [extracellular] → ADP [cytosol] + Phosphate [cytosol] + L-Methionine [cytosol] + H+ [cytosol]
   Genes: (525309_._8_._peg_._354 or 525309_._8_._peg_._707) and (525309_._8_._peg_._356 or 525309_._8_._peg_._705)

28. cytochrome oxidase bo3 (ubiquinol-8: 2.5 protons)
   0.5 O2 [cytosol] + 2.5 H+ [cytosol] + Ubiquinol-8 [cytosol] → H2O [cytosol] + 2.5 H+ [extracellular] + Ubiquinone-8 [cytosol]
   Genes: 525309_._8_._peg_._109 and 525309_._8_._peg_._110

29. zinc transport via ABC system, EC 3.A.1.15.-, 7.2.2.s
   H2O [cytosol] + ATP [cytosol] + Zn2+ [extracellular] → ADP [cytosol] + Phosphate [cytosol] + Zn2+ [cytosol] + H+ [cytosol]
   Genes: 525309_._8_._peg_._791

30. 2-dehydro-3-deoxy-D-gluconate transport via proton symport, reversible
   H+ [extracellular] + 2-keto-3-deoxygluconate [extracellular] ⇌ H+ [cytosol] + 2-keto-3-deoxygluconate [cytosol]
   Genes: 525309_._8_._peg_._697

31. D-serine transport via proton symport, EC 2.A.3.1.-
   H+ [extracellular] + D-Serine [extracellular] ⇌ H+ [cytosol] + D-Serine [cytosol]
   Genes: 525309_._8_._peg_._2014 or 525309_._8_._peg_._2015 or 525309_._8_._peg_._2073

32. SERt2, EC 2.A.42.-.-
   L-Serine [extracellular] + H+ [extracellular] ⇌ L-Serine [cytosol] + H+ [cytosol]
   Genes: 525309_._8_._peg_._2014 or 525309_._8_._peg_._2015 or 525309_._8_._peg_._2073

33. D-xylose transport in via proton symport
   H+ [extracellular] + Xylose [extracellular] ⇌ H+ [cytosol] + Xylose [cytosol]
   Genes: (525309_._8_._peg_._1799 or 525309_._8_._peg_._1802) or (525309_._8_._peg_._1731 or 525309_._8_._peg_._1804)

34. D-methionine transport via ABC system, EC 7.4.2.j
   H2O [cytosol] + ATP [cytosol] + D-Methionine [extracellular] → ADP [cytosol] + Phosphate [cytosol] + H+ [cytosol] + D-Methionine [cytosol]
   Genes: (525309_._8_._peg_._354 or 525309_._8_._peg_._707) and (525309_._8_._peg_._356 or 525309_._8_._peg_._705)

35. Xanthine ion-coupled transport, EC 2.A.40.-.-
   H+ [extracellular] + XAN [extracellular] ⇌ H+ [cytosol] + XAN [cytosol]
   Genes: 525309_._8_._peg_._505

36. allantoin transport in via proton symport
   H+ [extracellular] + Allantoin [extracellular] ⇌ H+ [cytosol] + Allantoin [cytosol]
   Genes: 525309_._8_._peg_._1089

37. riboflavin transport in via proton symport
   H+ [extracellular] + Riboflavin [extracellular] ⇌ H+ [cytosol] + Riboflavin [cytosol]
   Genes: 525309_._8_._peg_._574

38. D-alanine transport via proton symport, EC 2.A.3.1.-
   H+ [extracellular] + D-Alanine [extracellular] ⇌ H+ [cytosol] + D-Alanine [cytosol]
   Genes: (525309_._8_._peg_._2014 or 525309_._8_._peg_._2015 or 525309_._8_._peg_._2073) or (525309_._8_._peg_._2014 or 525309_._8_._peg_._2015 or 525309_._8_._peg_._2073)

39. D-galactose transport in via proton symport
   H+ [extracellular] + Galactose [extracellular] ⇌ H+ [cytosol] + Galactose [cytosol]
   Genes: 525309_._8_._peg_._1713

40. cytosine transport in via proton symport
   H+ [extracellular] + Cytosine [extracellular] ⇌ H+ [cytosol] + Cytosine [cytosol]
   Genes: 525309_._8_._peg_._1089

41. Na+/malate symporter
   L-Malate [extracellular] + Na+ [extracellular] ⇌ L-Malate [cytosol] + Na+ [cytosol]
   Genes: 525309_._8_._peg_._1904

42. Maltose permease MAL31, EC 2.A.56.-.-
   H+ [extracellular] + L-Malate [extracellular] ⇌ H+ [cytosol] + L-Malate [cytosol]
   Genes: 525309_._8_._peg_._1904

43. Thiamine transporter
   H+ [extracellular] + Thiamin [extracellular] ⇌ H+ [cytosol] + Thiamin [cytosol]
   Genes: 525309_._8_._peg_._1089

44. L-lysine reversible transport via proton symport
   L-Lysine [extracellular] + H+ [extracellular] ⇌ L-Lysine [cytosol] + H+ [cytosol]
   Genes: 525309_._8_._peg_._105 or 525309_._8_._peg_._1865

45. ATP phosphohydrolase (ferric-ion-transporting), EC 3.6.3.30, 7.2.2.e
   H2O [cytosol] + ATP [cytosol] + fe3 [extracellular] → ADP [cytosol] + Phosphate [cytosol] + H+ [cytosol] + fe3 [cytosol]

46. Proton sodium antiport
   H+ [cytosol] + Na+ [extracellular] ⇌ H+ [extracellular] + Na+ [cytosol]
   Genes: 525309_._8_._peg_._737 or 525309_._8_._peg_._2191 or (525309_._8_._peg_._1096 and 525309_._8_._peg_._2191)

47. Nitrate reductase (Menaquinol-8)
   2 H+ [cytosol] + Nitrate [cytosol] + Menaquinol 8 [cytosol] ⇌ H2O [cytosol] + 2 H+ [extracellular] + Nitrite [cytosol] + Menaquinone 8 [cytosol]
   Genes: 525309_._8_._peg_._267 and 525309_._8_._peg_._268 and 525309_._8_._peg_._269 and 525309_._8_._peg_._270

48. manganese transport in via proton symport, EC 2.A.55.-.-
   Mn2+ [extracellular] + H+ [extracellular] → Mn2+ [cytosol] + H+ [cytosol]
   Genes: 525309_._8_._peg_._212 or 525309_._8_._peg_._692

49. cobalt transport in/out via permease (no H+)
   Co2+ [cytosol] ⇌ Co2+ [extracellular]
   Genes: 525309_._8_._peg_._2168

50. Nitrate reductase (Ubiquinol-8), EC 1.7.99.4
   2 H+ [cytosol] + Nitrate [cytosol] + Ubiquinol-8 [cytosol] → H2O [cytosol] + 2 H+ [extracellular] + Nitrite [cytosol] + Ubiquinone-8 [cytosol]
   Genes: 525309_._8_._peg_._267 and 525309_._8_._peg_._268 and 525309_._8_._peg_._269 and 525309_._8_._peg_._270

51. L-methionine S-oxide transport via ABC system
   H2O [cytosol] + ATP [cytosol] + L-Methionine S-oxide [extracellular] → ADP [cytosol] + Phosphate [cytosol] + H+ [cytosol] + L-Methionine S-oxide [cytosol]
   Genes: (525309_._8_._peg_._354 or 525309_._8_._peg_._707) and (525309_._8_._peg_._356 or 525309_._8_._peg_._705)

52. chlorideion transport out via diffusion
   Cl- [cytosol] ⇌ Cl- [extracellular]
   Genes: 525309_._8_._peg_._457

53. Transport of a-ketoglutarate, extracellular, EC 2.A.1.6.-
   2-Oxoglutarate [extracellular] + H+ [extracellular] ⇌ 2-Oxoglutarate [cytosol] + H+ [cytosol]
   Genes: 525309_._8_._peg_._1904

54. Mercury (Hg+2) ABC transporter
   H2O [cytosol] + ATP [cytosol] + Hg2+ [cytosol] → ADP [cytosol] + Phosphate [cytosol] + H+ [cytosol] + Hg2+ [extracellular]
   Genes: 525309_._8_._peg_._1663 or 525309_._8_._peg_._1674 or 525309_._8_._peg_._431 or 525309_._8_._peg_._694

55. cytochrome oxidase bd (menaquinol-8: 2 protons)
   0.5 O2 [cytosol] + 2 H+ [cytosol] + Menaquinol 8 [cytosol] → H2O [cytosol] + 2 H+ [extracellular] + Menaquinone 8 [cytosol]
   Genes: 525309_._8_._peg_._109 or 525309_._8_._peg_._110

56. Biotin ABC transporter
   H2O [cytosol] + ATP [cytosol] + BIOT [extracellular] → ADP [cytosol] + Phosphate [cytosol] + H+ [cytosol] + BIOT [cytosol]
   Genes: 525309_._8_._peg_._1812

57. O2 transport via diffusion
   O2 [extracellular] ⇌ O2 [cytosol]

58. Uracil permease, EC 2.A.40.-.-
   H+ [extracellular] + Uracil [extracellular] ⇌ H+ [cytosol] + Uracil [cytosol]
   Genes: 525309_._8_._peg_._1089

59. ATP phosphohydrolase (polar-amino-acid-importing), EC 3.6.3.21, 7.4.2.1
   H2O [cytosol] + ATP [cytosol] + L-Glutamine [extracellular] → ADP [cytosol] + Phosphate [cytosol] + L-Glutamine [cytosol] + H+ [cytosol]
   Genes: 525309_._8_._peg_._2013

60. Potassium uptake, EC 1.A.1.-.-
   K+ [extracellular] ⇌ K+ [cytosol]
   Genes: 525309_._8_._peg_._1325

61. Lactose transport via proton symport
   H+ [extracellular] + LACT [extracellular] ⇌ H+ [cytosol] + LACT [cytosol]
   Genes: 525309_._8_._peg_._1737

62. thiamine transport via ABC system, EC 7.6.2.p
   H2O [cytosol] + ATP [cytosol] + Thiamin [extracellular] → ADP [cytosol] + Phosphate [cytosol] + H+ [cytosol] + Thiamin [cytosol]
   Genes: (525309_._8_._peg_._1829 or 525309_._8_._peg_._2188) and (525309_._8_._peg_._1830 or 525309_._8_._peg_._2189)

63. Myo-inositol transporter 1
   H+ [extracellular] + L-Inositol [extracellular] ⇌ H+ [cytosol] + L-Inositol [cytosol]
   Genes: 525309_._8_._peg_._682

64. CO2 transporter via diffusion
   CO2 [extracellular] ⇌ CO2 [cytosol]

65. HISt2
   H+ [extracellular] + L-Histidine [extracellular] → H+ [cytosol] + L-Histidine [cytosol]

66. L-valine transport in via proton symport
   H+ [extracellular] + L-Valine [extracellular] → H+ [cytosol] + L-Valine [cytosol]

67. CoA transporter
   CoA [extracellular] → CoA [cytosol]

68. ATP phosphohydrolase (polar-amino-acid-importing), EC 3.6.3.21
   H2O [cytosol] + ATP [cytosol] + L-Cysteine [extracellular] → ADP [cytosol] + Phosphate [cytosol] + H+ [cytosol] + L-Cysteine [cytosol]

69. Gly-Try ABC transporters, EC 3.A.1.5.-
   H2O [cytosol] + ATP [cytosol] + Gly-Tyr [extracellular] → ADP [cytosol] + Phosphate [cytosol] + H+ [cytosol] + Gly-Tyr [cytosol]

70. spermidine transport via ABC system, EC 3.6.3.31
   H2O [cytosol] + ATP [cytosol] + Spermidine [extracellular] → ADP [cytosol] + Phosphate [cytosol] + H+ [cytosol] + Spermidine [cytosol]

71. Branched chain amino acid:H+ symporter (Isoleucine)
   H+ [extracellular] + L-Isoleucine [extracellular] → H+ [cytosol] + L-Isoleucine [cytosol]

72. sulfate transport in via proton symport, EC 2.A.53.-.-
   Sulfate [extracellular] + H+ [extracellular] → Sulfate [cytosol] + H+ [cytosol]

73. chorismate transport in/out via proton symport
   H+ [extracellular] + Chorismate [extracellular] → H+ [cytosol] + Chorismate [cytosol]

74. putrescine transport via ABC system, EC 3.6.3.31
   H2O [cytosol] + ATP [cytosol] + Putrescine [extracellular] → ADP [cytosol] + Phosphate [cytosol] + H+ [cytosol] + Putrescine [cytosol]

75. folate transport via proton simport
   H+ [extracellular] + Folate [extracellular] → H+ [cytosol] + Folate [cytosol]

76. L-tryptophan transport in via proton symport, EC 2.A.3.1.-
   L-Tryptophan [extracellular] + H+ [extracellular] → L-Tryptophan [cytosol] + H+ [cytosol]

77. oxidized glutathione irreversible uniport
   Oxidized glutathione [extracellular] → Oxidized glutathione [cytosol]

78. PHEt6, EC 2.A.3.1.-
   L-Phenylalanine [extracellular] + H+ [extracellular] → L-Phenylalanine [cytosol] + H+ [cytosol]

79. 4-Hydroxybenzoate transport via proton symport
   H+ [extracellular] + 4-Hydroxybenzoate [extracellular] → H+ [cytosol] + 4-Hydroxybenzoate [cytosol]

80. Octadecanoate transport via proton symport
   H+ [extracellular] + ocdca [extracellular] → H+ [cytosol] + ocdca [cytosol]

81. Branched chain amino acid:H+ symporter (Leucine)
   H+ [extracellular] + L-Leucine [extracellular] → H+ [cytosol] + L-Leucine [cytosol]

82. Gly-Leu ABC transporters, EC 3.A.1.5.-
   H2O [cytosol] + ATP [cytosol] + Gly-Leu [extracellular] → ADP [cytosol] + Phosphate [cytosol] + H+ [cytosol] + Gly-Leu [cytosol]

83. calcium transport in/out via proton antiporter, EC 2.A.19.-.-
   Ca2+ [extracellular] + H+ [cytosol] → Ca2+ [cytosol] + H+ [extracellular]

84. propionate transport via diffusion
   Propionate [extracellular] → Propionate [cytosol]

85. ARGt2
   L-Arginine [extracellular] + H+ [extracellular] → L-Arginine [cytosol] + H+ [cytosol]

86. Heme transport via ABC system
   H2O [cytosol] + ATP [cytosol] + Heme [extracellular] → ADP [cytosol] + Phosphate [cytosol] + Heme [cytosol] + H+ [cytosol]

87. Copper transport via ABC system
   H2O [cytosol] + ATP [cytosol] + Cu2+ [extracellular] → ADP [cytosol] + Phosphate [cytosol] + Cu2+ [cytosol] + H+ [cytosol]
   Genes: 525309_._8_._peg_._1663 or 525309_._8_._peg_._1674 or 525309_._8_._peg_._431 or 525309_._8_._peg_._694

88. Copper-transporting ATPase, EC 3.6.3.-, 3.6.3.4, 3.A.3.-.-
   H2O [cytosol] + ATP [cytosol] + Cu2+ [cytosol] → ADP [cytosol] + Phosphate [cytosol] + Cu2+ [extracellular] + H+ [cytosol]
   Genes: 525309_._8_._peg_._1663 or 525309_._8_._peg_._1674 or 525309_._8_._peg_._431 or 525309_._8_._peg_._694

89. Mg2+-importing ATPase, EC 3.6.3.2, 7.2.2.m
   H2O [cytosol] + ATP [cytosol] + Mg [extracellular] → ADP [cytosol] + Phosphate [cytosol] + H+ [cytosol] + Mg [cytosol]

90. magnesium transport in/out via permease (no H+), EC 1.A.35.-.-
   Mg [cytosol] ⇌ Mg [extracellular]
   Genes: 525309_._8_._peg_._2168

Genes: 525309_._8_._peg_._109, 525309_._8_._peg_._354, 525309_._8_._peg_._707, 525309_._8_._peg_._356, 525309_._8_._peg_._705, 525309_._8_._peg_._1663, 525309_._8_._peg_._1674, 525309_._8_._peg_._431, 525309_._8_._peg_._694, 525309_._8_._peg_._2014, 525309_._8_._peg_._2015, 525309_._8_._peg_._2073, 525309_._8_._peg_._1071, 525309_._8_._peg_._905, 525309_._8_._peg_._962, 525309_._8_._peg_._1721, 525309_._8_._peg_._1722, 525309_._8_._peg_._1720, 525309_._8_._peg_._942, 525309_._8_._peg_._773, 525309_._8_._peg_._477, 525309_._8_._peg_._242, 525309_._8_._peg_._243, 525309_._8_._peg_._244, 525309_._8_._peg_._245, 525309_._8_._peg_._110, 525309_._8_._peg_._791, 525309_._8_._peg_._697, 525309_._8_._peg_._535, 525309_._8_._peg_._1799, 525309_._8_._peg_._1802, 525309_._8_._peg_._1731, 525309_._8_._peg_._1804, 525309_._8_._peg_._505, 525309_._8_._peg_._1089, 525309_._8_._peg_._574, 525309_._8_._peg_._1713, 525309_._8_._peg_._1904, 525309_._8_._peg_._105, 525309_._8_._peg_._1865, 525309_._8_._peg_._737, 525309_._8_._peg_._2191, 525309_._8_._peg_._1096, 525309_._8_._peg_._267, 525309_._8_._peg_._268, 525309_._8_._peg_._269, 525309_._8_._peg_._270, 525309_._8_._peg_._212, 525309_._8_._peg_._692, 525309_._8_._peg_._2168, 525309_._8_._peg_._457, 525309_._8_._peg_._1812, 525309_._8_._peg_._2013, 525309_._8_._peg_._1325, 525309_._8_._peg_._1737, 525309_._8_._peg_._1829, 525309_._8_._peg_._2188, 525309_._8_._peg_._1830, 525309_._8_._peg_._2189, 525309_._8_._peg_._682

Subsystem: Transport